PlantCoreMetabolism v1.3.0 (NAMlab/PlantEd): superpathwayofglyoxylatecycle
Organism: an organism or community that the file does not name
21 reactions.

- WATER + FUM ⇌ MAL in the cytoplasm. FUMHYDR-RXN:Fumarate hydratase (EC 4.2.1.2), no gene assigned.
- MAL + NAD ⇌ PROTON + NADH + OXALACETIC_ACID in the cytoplasm. MALATE-DEH-RXN:Malate dehydrogenase (EC 1.1.1.37), no gene assigned.
- UBIQUINONE [mitochondrion innermembrane interacting with cristal space] + SUC [mitochondrion] → FUM [mitochondrion] + UBIQUINOL [mitochondrion innermembrane interacting with cristal space]. SUCCINATE-DEHYDROGENASE-UBIQUINONE-RXN:Succinate dehydrogenase (ubiquinone) (EC 1.3.5.1), no gene assigned.
- FUM + WATER ⇌ MAL in the mitochondrion. FUMHYDR-RXN:Fumarate hydratase (EC 4.2.1.2), no gene assigned.
- MAL + NAD ⇌ OXALACETIC_ACID + PROTON + NADH in the mitochondrion. MALATE-DEH-RXN:Malate dehydrogenase (EC 1.1.1.37), no gene assigned.
- MAL + NAD ⇌ PROTON + NADH + OXALACETIC_ACID in the plastid. MALATE-DEH-RXN:Malate dehydrogenase (EC 1.1.1.37), no gene assigned.
- MAL + NAD ⇌ PROTON + NADH + OXALACETIC_ACID in the peroxisome. MALATE-DEH-RXN:Malate dehydrogenase (EC 1.1.1.37), no gene assigned.
- FUM + WATER ⇌ MAL in the cytoplasm. FUMHYDR-RXN:Fumarate hydratase (EC 4.2.1.2), no gene assigned.
- MAL + NAD ⇌ PROTON + NADH + OXALACETIC_ACID in the cytoplasm. MALATE-DEH-RXN:Malate dehydrogenase (EC 1.1.1.37), no gene assigned.
- UBIQUINONE [mitochondrion innermembrane interacting with cristal space] + SUC [mitochondrion] → FUM [mitochondrion] + UBIQUINOL [mitochondrion innermembrane interacting with cristal space]. SUCCINATE-DEHYDROGENASE-UBIQUINONE-RXN:Succinate dehydrogenase (ubiquinone) (EC 1.3.5.1), no gene assigned.
- FUM + WATER ⇌ MAL in the mitochondrion. FUMHYDR-RXN:Fumarate hydratase (EC 4.2.1.2), no gene assigned.
- MAL + NAD ⇌ OXALACETIC_ACID + PROTON + NADH in the mitochondrion. MALATE-DEH-RXN:Malate dehydrogenase (EC 1.1.1.37), no gene assigned.
- MAL + NAD ⇌ PROTON + NADH + OXALACETIC_ACID in the plastid. MALATE-DEH-RXN:Malate dehydrogenase (EC 1.1.1.37), no gene assigned.
- MAL + NAD ⇌ PROTON + NADH + OXALACETIC_ACID in the peroxisome. MALATE-DEH-RXN:Malate dehydrogenase (EC 1.1.1.37), no gene assigned.
- FUM + WATER ⇌ MAL in the cytoplasm. FUMHYDR-RXN:Fumarate hydratase (EC 4.2.1.2), no gene assigned.
- MAL + NAD ⇌ PROTON + NADH + OXALACETIC_ACID in the cytoplasm. MALATE-DEH-RXN:Malate dehydrogenase (EC 1.1.1.37), no gene assigned.
- UBIQUINONE [mitochondrion innermembrane interacting with cristal space] + SUC [mitochondrion] → FUM [mitochondrion] + UBIQUINOL [mitochondrion innermembrane interacting with cristal space]. SUCCINATE-DEHYDROGENASE-UBIQUINONE-RXN:Succinate dehydrogenase (ubiquinone) (EC 1.3.5.1), no gene assigned.
- FUM + WATER ⇌ MAL in the mitochondrion. FUMHYDR-RXN:Fumarate hydratase (EC 4.2.1.2), no gene assigned.
- MAL + NAD ⇌ OXALACETIC_ACID + PROTON + NADH in the mitochondrion. MALATE-DEH-RXN:Malate dehydrogenase (EC 1.1.1.37), no gene assigned.
- MAL + NAD ⇌ PROTON + NADH + OXALACETIC_ACID in the plastid. MALATE-DEH-RXN:Malate dehydrogenase (EC 1.1.1.37), no gene assigned.
- MAL + NAD ⇌ PROTON + NADH + OXALACETIC_ACID in the peroxisome. MALATE-DEH-RXN:Malate dehydrogenase (EC 1.1.1.37), no gene assigned.